435590.9.PATRIC.KEGGprot.bhi (csbl/cdifficile_diet_interactions): Retinol metabolism
Organism: an organism or community that the file does not name
3 reactions and 3 genes.
The model file names no subsystems; reactions are grouped by the subsystem or pathway that their identifiers have in BiGG, VMH, KEGG or MetaCyc, so a group may be only a fragment of its pathway.
Identifiers like bvu:BVU_1966 are KEGG genes, often of other species, which seem to stand in for this genome's matching genes.

reaction | equation | compartment | EC | gene rule | PMID
rxn11894_c: rxn11894 | 9-cis-Retinol + NADP <-> 9-cis-Retinal + NADPH + H+ | cytosol | 1.1.1.- | bvu:BVU_1966 | -
rxn33016_c: Retinol: Nadp+ Oxidoreductase | Retinol + NADP <-> Retinal + NADPH + H+ | cytosol | 1.1.1.-, 1.1.1.300 | bvu:BVU_1966 | -
rxn32074_c: Retinol Dehydrogenase | NAD + Retinol <-> NADH + H+ + Retinal | cytosol | 1.1.1.1, 1.1.1.105 | bvu:BVU_0760 or bfr:BF1290 | -